2702.194 (emmamglass/bacterialvaginosis_interactions): Glycolysis / Gluconeogenesis
Organism: Gardnerella vaginalis
18 reactions and 31 genes.
The model file names no subsystems; reactions are grouped by the subsystem or pathway that their identifiers have in BiGG, VMH, KEGG or MetaCyc, so a group may be only a fragment of its pathway.
The model names genes by KEGG entries, such as gvg:HMPREF0421_20388. These are probably homologs, not this organism's own genes.

1. Phosphoglucomutase (rxn33867_c), EC 5.4.2.2, 5.4.2.5
   Glucose-1-phosphate <-> D-glucose-6-phosphate  (cytosol)
   Genes: gvg:HMPREF0421_20388 or stur:STURON_00823

2. Glucose-6-Phosphate Isomerase (rxn34220_c), EC 5.1.3.15, 5.3.1.9
   D-glucose-6-phosphate <-> beta-D-Glucose 6-phosphate  (cytosol)
   Genes: vei:Veis_4222 or gvg:HMPREF0421_21223

3. Glucokinase (rxn33404_c), EC 2.7.1.1, 2.7.1.2
   ATP + beta-D-Glucose <-> ADP + H+ + beta-D-Glucose 6-phosphate  (cytosol)
   Genes: tto:Thethe_01622 or gvg:HMPREF0421_20897 or cth:Cthe_0390 or gvg:HMPREF0421_20174 or pmo:Pmob_0855 or art:Arth_0580

4. Glucose-6-Phosphate Isomerase (rxn33486_c), EC 5.3.1.9
   beta-D-Glucose 6-phosphate <-> D-fructose-6-phosphate  (cytosol)
   Genes: vei:Veis_4222 or gvg:HMPREF0421_21223

5. Aldose 1-epimerase (rxn34185_c), EC 5.1.3.3
   D-Glucose <-> beta-D-Glucose  (cytosol)
   Genes: gvg:HMPREF0421_21170

6. (S)-Lactate:NAD+ oxidoreductase (rxn34240_c), EC 1.1.1.27
   L-Lactate + NAD <-> Pyruvate + NADH + H+  (cytosol)
   Genes: gvg:HMPREF0421_20719 or gvg:HMPREF0421_20527

7. pyruvate dehydrogenase E1 component alpha subunit (rxn31361_c), EC 1.2.4.1, 2.2.1.6, 4.1.1.1
   Pyruvate + TPP + H+ -> CO2 + 2-Hydroxyethyl-ThPP  (cytosol)
   Genes: gvg:HMPREF0421_20896

8. ATP:pyruvate 2-O-phosphotransferase (rxn35242_c), EC 2.7.1.40
   ADP + Phosphoenolpyruvate + H+ <-> ATP + Pyruvate  (cytosol)
   Genes: gvg:HMPREF0421_20976

9. 2-Phospho-D-glycerate 2,3-phosphomutase (rxn35234_c), EC 5.4.2.1, 5.4.2.11, 5.4.2.12
   3-Phosphoglycerate <-> 2-Phospho-D-glycerate  (cytosol)
   Genes: gvg:HMPREF0421_20538 or mib:UY43_C0001G0586 or serw:FY030_15480 or bcho:BcFMB_06125 or ccz:CCALI_02366 or bths:CNY62_11350

10. 14-3-2-protein (rxn37953_c), EC 4.2.1.11
   2-Phospho-D-glycerate <-> H2O + Phosphoenolpyruvate  (cytosol)
   Genes: gvg:HMPREF0421_20718

11. ALCOHOL-DEHYDROG-RXN (rxn38034_c), EC 1.1.1.1, 1.1.1.71
   Ethanol + NAD <-> Acetaldehyde + NADH + H+  (cytosol)
   Genes: gvg:HMPREF0421_20841 or gvg:HMPREF0421_21285

12. 3-PGK (rxn38257_c), EC 2.7.2.3
   ATP + 3-Phosphoglycerate <-> 1,3-Bisphospho-D-glycerate + ADP  (cytosol)
   Genes: gvg:HMPREF0421_20767 or dsd:GD606_04755

13. 3-phosphoglyceraldehyde dehydrogenase (rxn38113_c), EC 1.2.1.12, 1.2.1.59
   NAD + Phosphate + Glyceraldehyde3-phosphate <-> NADH + H+ + 1,3-Bisphospho-D-glycerate  (cytosol)
   Genes: gvg:HMPREF0421_21168

14. Alpha-D-Glucose-1-Phosphate Phosphohydrolase (rxn15095_c), EC 3.1.3.10
   H2O + Glucose-1-phosphate -> Phosphate + ALPHA-D-GLUCOSE  (cytosol)
   Genes: gvh:HMPREF9231_1023

15. ATP:alpha-D-glucose 6-phosphotransferase (rxn38359_c), EC 2.7.1.1, 2.7.1.2
   ATP + ALPHA-D-GLUCOSE <-> ADP + H+ + 6-O-phosphonato-alpha-D-glucopyranose  (cytosol)
   Genes: tto:Thethe_01622 or gvg:HMPREF0421_20897 or cth:Cthe_0390 or gvg:HMPREF0421_20174 or pmo:Pmob_0855 or art:Arth_0580

16. RXN-6182 (rxn38399_c), EC 5.3.1.9
   6-O-phosphonato-alpha-D-glucopyranose <-> 6-O-phosphonato-beta-D-fructofuranose  (cytosol)
   Genes: vei:Veis_4222 or gvg:HMPREF0421_21223

17. 1,6-Diphosphofructose aldolase (rxn38097_c), EC 4.1.2.13
   1,6-di-O-phosphonato-beta-D-fructofuranose <-> Glycerone-phosphate + Glyceraldehyde3-phosphate  (cytosol)
   Genes: gvg:HMPREF0421_20056

18. Triosephosphate Isomerase (rxn33035_c), EC 5.3.1.1
   Glyceraldehyde3-phosphate <-> Glycerone-phosphate  (cytosol)
   Genes: gvg:HMPREF0421_20768 or tgy:X802_05030

Genes: gvg:HMPREF0421_20388, stur:STURON_00823, gvg:HMPREF0421_21170, gvg:HMPREF0421_20719, gvg:HMPREF0421_20527, gvg:HMPREF0421_20538, mib:UY43_C0001G0586, serw:FY030_15480, bcho:BcFMB_06125, ccz:CCALI_02366, bths:CNY62_11350, gvg:HMPREF0421_20841, gvg:HMPREF0421_21285, tto:Thethe_01622, gvg:HMPREF0421_20897, cth:Cthe_0390, gvg:HMPREF0421_20174, pmo:Pmob_0855, art:Arth_0580, gvg:HMPREF0421_20768, tgy:X802_05030, gvg:HMPREF0421_20767, dsd:GD606_04755, gvh:HMPREF9231_1023, gvg:HMPREF0421_20718, vei:Veis_4222, gvg:HMPREF0421_21223, gvg:HMPREF0421_20896, gvg:HMPREF0421_21168, gvg:HMPREF0421_20056, gvg:HMPREF0421_20976